Amino Sugar and Nucleotide Sugar Metabolism III (SMP0426801)

Organism: Escherichia coli E24377A
Category: Metabolite Pathway / Metabolic

Summary
The synthesis of amino sugars and nucleotide sugars starts with the phosphorylation of N-Acetylmuramic acid (MurNac) through its transport from the periplasmic space to the cytoplasm. Once in the cytoplasm, MurNac and water undergo a reversible reaction catalyzed by N-acetylmuramic acid 6-phosphate etherase, producing a D-lactic acid and N-Acetyl-D-Glucosamine 6-phosphate. This latter compound can also be introduced into the cytoplasm through a phosphorylating PTS permase in the inner membrane that allows for the transport of N-Acetyl-D-glucosamine from the periplasmic space. N-Acetyl-D-Glucosamine 6-phosphate can also be obtained from chitin dependent reactions. Chitin is hydrated through a bifunctional chitinase to produce chitobiose. This in turn gets hydrated by a beta-hexosaminidase to produce N-acetyl-D-glucosamine. The latter undergoes an atp dependent phosphorylation leading to the production of N-Acetyl-D-Glucosamine 6-phosphate. N-Acetyl-D-Glucosamine 6-phosphate is then be deacetylated in order to produce Glucosamine 6-phosphate through a N-acetylglucosamine-6-phosphate deacetylase. This compound can either be isomerized or deaminated into Beta-D-fructofuranose 6-phosphate through a glucosamine-fructose-6-phosphate aminotransferase and a glucosamine-6-phosphate deaminase respectively. Glucosamine 6-phosphate undergoes a reversible reaction to glucosamine 1 phosphate through a phosphoglucosamine mutase. This compound is then acetylated through a bifunctional protein glmU to produce a N-Acetyl glucosamine 1-phosphate. N-Acetyl glucosamine 1-phosphate enters the nucleotide sugar synthesis by reacting with UTP and hydrogen ion through a bifunctional protein glmU releasing pyrophosphate and a Uridine diphosphate-N-acetylglucosamine.This compound can either be isomerized into a UDP-N-acetyl-D-mannosamine or undergo a reaction with phosphoenolpyruvic acid through UDP-N-acetylglucosamine 1-carboxyvinyltransferase releasing a phosphate and a UDP-N-Acetyl-alpha-D-glucosamine-enolpyruvate. UDP-N-acetyl-D-mannosamine undergoes a NAD dependent dehydrogenation through a UDP-N-acetyl-D-mannosamine dehydrogenase, releasing NADH, a hydrogen ion and a UDP-N-Acetyl-alpha-D-mannosaminuronate, This compound is then used in the production of enterobacterial common antigens. UDP-N-Acetyl-alpha-D-glucosamine-enolpyruvate is reduced through a NADPH dependent UDP-N-acetylenolpyruvoylglucosamine reductase, releasing a NADP and a UDP-N-acetyl-alpha-D-muramate. This compound is involved in the D-glutamine and D-glutamate metabolism.

References
PMID 321007, PMID 3022232, PMID 8905232, PMID 9097039, PMID 9278503, PMID 16738553, PMID 1537791, PMID 8169209, PMID 7961613, PMID 14511906, PMID 2549364, PMID 1593646, PMID 2457575, PMID 2411636, PMID 2960675